One subsystem of AGORA2 Coprobacillus sp D7, a genome-scale metabolic model of Coprobacillus sp D7, version 2.01: 5 reactions and 5 genes.

- 4 Fe2+ + 4 H+ + O2 → 4 Fe3+ + 2 H2O in the cytosol. Ferroxidase (EC 1.16.3.1), encoded by 556270.3.peg.2205.
- ATP + GTP → AMP + Guanosine 3-diphosphate 5-triphosphate + H+ in the cytosol. GTP diphosphokinase (EC 2.7.6.5), encoded by 556270.3.peg.1483 or 556270.3.peg.828.
- ATP + Riboflavin → ADP + FMN + H+ in the cytosol. Riboflavin Kinase (EC 2.7.1.26), encoded by 556270.3.peg.1496.
- ATP + FMN + H+ → FAD + Diphosphate in the cytosol. FMN Adenylyltransferase (EC 2.7.7.2), encoded by 556270.3.peg.1496.
- FMN + H+ + NADPH → Reduced FMN + NADP+ in the cytosol. FMN reductase (EC 1.5.1.29), encoded by 556270.3.peg.1673.

Genes: 556270.3.peg.2205, 556270.3.peg.1496, 556270.3.peg.1673, 556270.3.peg.1483, 556270.3.peg.828

Subsystem: Vitamin B2 metabolism